5-hydroxybenzimidazolyl adenosylcobamide biosynthesis from adenosylcobinamide-GDP in an organism or community that the file does not name
Subsystem of bin_007 (David-Lee86/min-com-choc), a genome-scale metabolic model of an organism or community that the file does not name. It holds 3 reactions and 3 genes.

1. RXN-19299
   β-nicotinate D-ribonucleotide + 5-hydroxybenzimidazole → 5-hydroxybenzimidazole ribotide phosphate + nicotinate + H+  (cytosol)
   Genes: bin_007_contig28_231627_232592_+

2. RXN-19303
   adenosylcobinamide-GDP + 5-hydroxybenzimidazole ribotide phosphate → Coα-[α-(5-hydroxybenzimidazolyl)]-Coβ-adenosylcobamide 5'-phosphate + GMP + H+  (cytosol)
   Genes: bin_007_contig28_233073_233804_+

3. RXN-19320
   Coα-[α-(5-hydroxybenzimidazolyl)]-Coβ-adenosylcobamide 5'-phosphate + H2O → Coα-[α-(5-hydroxybenzimidazolyl)]-Coβ-adenosylcobamide + phosphate  (cytosol)
   Genes: bin_007_contig28_232369_233076_+

Genes: bin_007_contig28_231627_232592_+, bin_007_contig28_233073_233804_+, bin_007_contig28_232369_233076_+